Generated by homology with MetaCyc database (JunGeng/Microbiota-D3): superpathway of nicotine biosynthesis
Organism: Alistipes putredinis DSM 17216
3 reactions and 3 genes.

- L-aspartate + oxygen -> hydrogen peroxide + 2-iminosuccinate + H+ in the system. L-aspartate oxidase (EC 1.4.3.16), encoded by nadB.
- glycerone phosphate + 2-iminosuccinate -> phosphate + quinolinate + 2 H2O in the system. quinolinate synthase (EC 2.5.1.72), encoded by nadA.
- 2 H+ + 5-phospho-alpha-D-ribose 1-diphosphate + quinolinate -> CO2 + beta-nicotinate D-ribonucleotide + diphosphate in the system. quinolinate phosphoribosyl transferase (decarboxylating);quinolinate phosphoribosyltransferase (decarboxylating);nicotinate-nucleotide pyrophosphorylase (EC 2.4.2.19), encoded by nadC.